# Glycolysis / Gluconeogenesis - Rhodococcus sp. DN22
KEGG pathway rhoo00010
Organism: Rhodococcus sp. DN22 (Prokaryotes > Bacteria > Actinomycetota > Rhodococcus)
Genes are placed on KEGG's reference pathway by orthology. The organism may not use every step.
Only part of this genome's gene assignments is listed here.
Class: Metabolism > Carbohydrate metabolism

Glycolysis is the process of converting glucose into pyruvate and generating small amounts of ATP (energy) and NADH (reducing power). It is a central pathway that produces important precursor metabolites: six-carbon compounds of glucose-6P and fructose-6P and three-carbon compounds of glycerone-P, glyceraldehyde-3P, glycerate-3P, phosphoenolpyruvate, and pyruvate. Acetyl-CoA, another important precursor metabolite, is produced by oxidative decarboxylation of pyruvate. When the enzyme genes of this pathway are examined in completely sequenced genomes, the reaction steps of three-carbon compounds from glycerone-P to pyruvate form a conserved core module, which is found in almost all organisms and which sometimes contains operon structures in bacterial genomes. Gluconeogenesis is a synthesis pathway of glucose from noncarbohydrate precursors. It is essentially a reversal of glycolysis with minor variations of alternative paths.

## Glycolysis (Embden-Meyerhof pathway), glucose => pyruvate (module M00001, complete in this genome)
1) alpha-D-Glucose => alpha-D-Glucose 6-phosphate. ATP + alpha-D-Glucose <=> ADP + alpha-D-Glucose 6-phosphate (R01786, EC 2.7.1.2). Catalysed by glucokinase: RA302_05345. Alternatively: Polyphosphate + alpha-D-Glucose <=> Polyphosphate + alpha-D-Glucose 6-phosphate (R02189, EC 2.7.1.63). Catalysed by polyphosphate glucokinase: RA302_13425.
2) alpha-D-Glucose 6-phosphate <=> D-Fructose 6-phosphate (R13199, EC 5.3.1.9). Catalysed by glucose-6-phosphate isomerase: pgi (RA302_21615).
3) D-Fructose 6-phosphate => D-Fructose 1,6-bisphosphate. ATP + D-Fructose 6-phosphate <=> ADP + D-Fructose 1,6-bisphosphate (R00756, EC 2.7.1.11). Catalysed by ATP-dependent phosphofructokinase / diphosphate-dependent phosphofructokinase: RA302_11595.
4) D-Fructose 1,6-bisphosphate <=> Glycerone phosphate + D-Glyceraldehyde 3-phosphate (R01068, EC 4.1.2.13). Catalysed by fructose-bisphosphate aldolase, class II: fbaA (RA302_07050).
5) Glycerone phosphate <=> D-Glyceraldehyde 3-phosphate. D-Glyceraldehyde 3-phosphate <=> Glycerone phosphate (R01015, EC 5.3.1.1). Catalysed by triosephosphate isomerase (TIM): tpiA (RA302_14340).
6) D-Glyceraldehyde 3-phosphate <=> 3-Phospho-D-glyceroyl phosphate. D-Glyceraldehyde 3-phosphate + Orthophosphate + NAD+ <=> 3-Phospho-D-glyceroyl phosphate + NADH + H+ (R01061, EC 1.2.1.12). Catalysed by glyceraldehyde 3-phosphate dehydrogenase (phosphorylating): gap (RA302_14330).
7) 3-Phospho-D-glyceroyl phosphate <=> 3-Phospho-D-glycerate. Reaction R01512.
8) 3-Phospho-D-glycerate <=> 2-Phospho-D-glycerate. Reaction R01518.
9) 2-Phospho-D-glycerate <=> Phosphoenolpyruvate. 2-Phospho-D-glycerate <=> Phosphoenolpyruvate + H2O (R00658, EC 4.2.1.11). Catalysed by enolase 1/2/3: eno (RA302_20805), eno (RA302_30560).
10) Phosphoenolpyruvate => Pyruvate. ATP + Pyruvate <=> ADP + Phosphoenolpyruvate (R00200, EC 2.7.1.40). Catalysed by pyruvate kinase: pyk (RA302_15865).

## Further reactions
D-Fructose 1,6-bisphosphate => D-Fructose 6-phosphate. D-Fructose 1,6-bisphosphate + H2O <=> D-Fructose 6-phosphate + Orthophosphate (R00762, EC 3.1.3.11). Catalysed by fructose-1,6-bisphosphatase II: glpX (RA302_20580).
Enzyme N6-(dihydrolipoyl)lysine <=> Enzyme N6-(lipoyl)lysine. Enzyme N6-(dihydrolipoyl)lysine + NAD+ <=> Enzyme N6-(lipoyl)lysine + NADH + H+ (R07618, EC 1.8.1.4). Catalysed by dihydrolipoyl dehydrogenase: lpdA (RA302_07705), lpdA (RA302_22435), lpdA (RA302_24480), lpdA (RA302_29740).
beta-D-Glucose => beta-D-Glucose 6-phosphate. ATP + beta-D-Glucose <=> ADP + beta-D-Glucose 6-phosphate (R01600, EC 2.7.1.2). Catalysed by glucokinase: RA302_05345.
beta-D-Glucose => beta-D-Glucose 6-phosphate. Polyphosphate + beta-D-Glucose <=> Polyphosphate + beta-D-Glucose 6-phosphate (R02187, EC 2.7.1.63). Catalysed by polyphosphate glucokinase: RA302_13425.
alpha-D-Glucose 6-phosphate <=> beta-D-Glucose 6-phosphate (R02739, EC 5.3.1.9). Catalysed by glucose-6-phosphate isomerase: pgi.
alpha-D-Glucose 6-phosphate <=> beta-D-Fructose 6-phosphate (R02740, EC 5.3.1.9). Catalysed by glucose-6-phosphate isomerase: pgi.
D-Fructose 6-phosphate <=> D-Fructose 1,6-bisphosphate. Diphosphate + D-Fructose 6-phosphate <=> Orthophosphate + D-Fructose 1,6-bisphosphate (R00764, EC 2.7.1.90). Catalysed by ATP-dependent phosphofructokinase / diphosphate-dependent phosphofructokinase: RA302_11595.
Pyruvate <=> Phosphoenolpyruvate. ATP + Pyruvate + H2O <=> AMP + Phosphoenolpyruvate + Orthophosphate (R00199, EC 2.7.9.2). Catalysed by pyruvate, water dikinase: ppsA (RA302_16125).
Acetate => Acetyl-CoA. ATP + Acetate + CoA <=> AMP + Diphosphate + Acetyl-CoA (R00235, EC 6.2.1.1). Catalysed by acetyl-CoA synthetase: acs (RA302_02620), RA302_12190, RA302_28115.
Acetaldehyde <=> Acetate. Acetaldehyde + NADP+ + H2O <=> Acetate + NADPH + H+ (R00711, EC 1.2.1.-). Catalysed by aldehyde dehydrogenase: RA302_09065.
(S)-Lactate <=> Pyruvate. (S)-Lactate + NAD+ <=> Pyruvate + NADH + H+ (R00703, EC 1.1.1.27). Catalysed by L-lactate dehydrogenase: RA302_20480.
D-Glucose 1-phosphate <=> alpha-D-Glucose 6-phosphate (R00959, EC 5.4.2.2). Catalysed by phosphoglucomutase: pgm (RA302_11255).
D-Glucose => alpha-D-Glucose 6-phosphate. Protein N(pi)-phospho-L-histidine + D-Glucose <=> Protein histidine + alpha-D-Glucose 6-phosphate (R02738, EC 2.7.1.199). Catalysed by sugar PTS system EIIA component: RA302_19180.
Salicin => Salicin 6-phosphate. Protein N(pi)-phospho-L-histidine + Salicin <=> Protein histidine + Salicin 6-phosphate (R04394, EC 2.7.1.-). Catalysed by sugar PTS system EIIA component: RA302_19180.
Arbutin => Arbutin 6-phosphate. Protein N(pi)-phospho-L-histidine + Arbutin <=> Protein histidine + Arbutin 6-phosphate (R05132, EC 2.7.1.-). Catalysed by sugar PTS system EIIA component: RA302_19180.

## Modules complete in this genome
Glycolysis, core module involving three-carbon compounds (M00002)
Gluconeogenesis, oxaloacetate => fructose-6P (M00003)
Glycolysis (Embden-Meyerhof pathway), glucose => pyruvate (M00001)
